Model Exported from COBRA Toolbox (emilpaulitz/PCM): galactolipid synthesis, eukaryotic pathway
Organism: an organism or community that the file does not name
9 reactions and 3 genes.

1. monogalactosyldiacylglycerol synthase (MGDGS_h4), EC 2.4.1.46
   UDP-alpha-D-galactose [chloroplast] + [GL0201] DG(18:2(9Z,12Z)/18:2(9Z,12Z)) [chloroplastMembrane] -> Uridine diphosphate [chloroplast] + H+, proton [chloroplast] + [GL0501] MGDG(18:2(9Z,12Z)/18:2(9Z,12Z)) [chloroplastMembrane]
   Evidence: PMID 11553816

2. omega-6 fatty acid desaturase, chloroplastic (FAD6_h12), EC 1.14.19.23
   O2, oxygen [chloroplast] + 2 H+, proton [chloroplast] + 2 Reduced ferredoxin [chloroplast] + [GL0501] MGDG(18:1(9Z)/18:2(9Z,12Z)) [chloroplastMembrane] -> 2 H2O, water [chloroplast] + 2 Oxidized ferredoxin [chloroplast] + [GL0501] MGDG(18:2(9Z,12Z)/18:2(9Z,12Z)) [chloroplastMembrane]
   Genes: ATAre_1_4G37540

3. sn-2 acyl-lipid omega-3 desaturase, chloroplastic (FAD7_8_h12), EC 1.14.19.35
   O2, oxygen [chloroplast] + 2 H+, proton [chloroplast] + 2 Reduced ferredoxin [chloroplast] + [GL0501] MGDG(18:2(9Z,12Z)/18:2(9Z,12Z)) [chloroplastMembrane] -> 2 H2O, water [chloroplast] + 2 Oxidized ferredoxin [chloroplast] + [GL0501] MGDG(18:2(9Z,12Z)_18:3(9Z,12Z,15Z)) [chloroplastMembrane]
   Genes: ATAre_1_3G19900 or ATAre_1_5G14290
   Evidence: PMID 15545277

4. sn-2 acyl-lipid omega-3 desaturase, chloroplastic (FAD7_8_h13), EC 1.14.19.35
   O2, oxygen [chloroplast] + 2 H+, proton [chloroplast] + 2 Reduced ferredoxin [chloroplast] + [GL0501] MGDG(18:2(9Z,12Z)_18:3(9Z,12Z,15Z)) [chloroplastMembrane] -> 2 H2O, water [chloroplast] + 2 Oxidized ferredoxin [chloroplast] + [GL0501] MGDG(18:3(9Z,12Z,15Z)/18:3(9Z,12Z,15Z)) [chloroplastMembrane]
   Genes: ATAre_1_3G19900 or ATAre_1_5G14290
   Evidence: PMID 15545277

5. sn-2 acyl-lipid omega-3 desaturase, chloroplastic (FAD7_8_h11), EC 1.14.19.35
   O2, oxygen [chloroplast] + 2 H+, proton [chloroplast] + 2 Reduced ferredoxin [chloroplast] + [GL0501] MGDG(16:0/18:2(9Z,12Z)), eukaryotic [chloroplastMembrane] -> 2 H2O, water [chloroplast] + 2 Oxidized ferredoxin [chloroplast] + [GL0501] MGDG(16:0/18:3(9Z,12Z,15Z)), eukaryotic [chloroplastMembrane]
   Genes: ATAre_1_3G19900 or ATAre_1_5G14290
   Evidence: PMID 15545277

6. omega-6 fatty acid desaturase, chloroplastic (FAD6_h13), EC 1.14.19.23
   O2, oxygen [chloroplast] + 2 H+, proton [chloroplast] + 2 Reduced ferredoxin [chloroplast] + [GL0501] DGDG(18:1(9Z)_18:2(9Z,12Z)) [chloroplastMembrane] -> 2 H2O, water [chloroplast] + 2 Oxidized ferredoxin [chloroplast] + [GL0501] DGDG(18:2(9Z,12Z)/18:2(9Z,12Z)) [chloroplastMembrane]
   Genes: ATAre_1_4G37540

7. sn-2 acyl-lipid omega-3 desaturase, chloroplastic (FAD7_8_h15), EC 1.14.19.35
   O2, oxygen [chloroplast] + 2 H+, proton [chloroplast] + 2 Reduced ferredoxin [chloroplast] + [GL0501] DGDG(18:2(9Z,12Z)/18:2(9Z,12Z)) [chloroplastMembrane] -> 2 H2O, water [chloroplast] + 2 Oxidized ferredoxin [chloroplast] + [GL0501] DGDG(18:2(9Z,12Z)_18:3(9Z,12Z,15Z)) [chloroplastMembrane]
   Genes: ATAre_1_3G19900 or ATAre_1_5G14290
   Evidence: PMID 15545277

8. sn-2 acyl-lipid omega-3 desaturase, chloroplastic (FAD7_8_h16), EC 1.14.19.35
   O2, oxygen [chloroplast] + 2 H+, proton [chloroplast] + 2 Reduced ferredoxin [chloroplast] + [GL0501] DGDG(18:2(9Z,12Z)_18:3(9Z,12Z,15Z)) [chloroplastMembrane] -> 2 H2O, water [chloroplast] + 2 Oxidized ferredoxin [chloroplast] + [GL0501] DGDG(18:3(9Z,12Z,15Z)/18:3(9Z,12Z,15Z)) [chloroplastMembrane]
   Genes: ATAre_1_3G19900 or ATAre_1_5G14290
   Evidence: PMID 15545277

9. sn-2 acyl-lipid omega-3 desaturase, chloroplastic (FAD7_8_h14), EC 1.14.19.35
   O2, oxygen [chloroplast] + 2 H+, proton [chloroplast] + 2 Reduced ferredoxin [chloroplast] + [GL0501] DGDG(16:0/18:2(9Z,12Z)), eukaryotic [chloroplastMembrane] -> 2 H2O, water [chloroplast] + 2 Oxidized ferredoxin [chloroplast] + [GL0501] DGDG(16:0/18:3(9Z,12Z,15Z)), eukaryotic [chloroplastMembrane]
   Genes: ATAre_1_3G19900 or ATAre_1_5G14290
   Evidence: PMID 15545277

Genes: ATAre_1_4G37540, ATAre_1_3G19900, ATAre_1_5G14290